Bisphenol degradation in Alicyclobacillus acidocaldarius subsp. acidocaldarius (strain ATCC 27009 / DSM 446 / 104-1A)
Subsystem of Path2Models BMID000000140735, a genome-scale metabolic model of Alicyclobacillus acidocaldarius subsp. acidocaldarius (strain ATCC 27009 / DSM 446 / 104-1A). It holds 1 reaction and 1 gene.
The model assigns no subsystems; reactions are grouped by the KEGG pathway of their KEGG reaction, so a group may be only a fragment of its pathway. Arrows are two-way because the pipeline did not curate directions.

1. R06891, EC 1.1.1.-
   H(+) + NADH(2-) + 4'-hydroxyacetophenone <=> 4-(1-hydroxyethyl)phenol + NAD(+)  (intracellular)
   Genes: Aaci_0910
   KEGG R06891